A KEGG organism pathway
Organism: Escherichia coli O18:K1:H7 UTI89 (UPEC) (Prokaryotes > Bacteria > Enterobacteria > Escherichia)
Derived from the reference map by orthology, which does not show that the pathway is active here.

[Reaction sequence 1]
(1) L-Aspartate => 4-Phospho-L-aspartate. ATP + L-Aspartate <=> ADP + 4-Phospho-L-aspartate (R00480, EC 2.7.2.4). Catalysed by aspartate kinase: lysC (UTI89_C4592); bifunctional aspartokinase / homoserine dehydrogenase 1: thrA (UTI89_C0002); bifunctional aspartokinase / homoserine dehydrogenase 2: metL (UTI89_C4525).
(2) 4-Phospho-L-aspartate => L-Aspartate 4-semialdehyde. L-Aspartate 4-semialdehyde + Orthophosphate + NADP+ <=> 4-Phospho-L-aspartate + NADPH + H+ (R02291, EC 1.2.1.11). Catalysed by aspartate-semialdehyde dehydrogenase: asd (UTI89_C3942).
(3) L-Aspartate 4-semialdehyde => (2S,4S)-4-Hydroxy-2,3,4,5-tetrahydrodipicolinate. L-Aspartate 4-semialdehyde + Pyruvate <=> (2S,4S)-4-Hydroxy-2,3,4,5-tetrahydrodipicolinate + H2O (R10147, EC 4.3.3.7). Catalysed by 4-hydroxy-tetrahydrodipicolinate synthase: UTI89_C0679, dapA (UTI89_C2805), UTI89_C3975.
(4) (2S,4S)-4-Hydroxy-2,3,4,5-tetrahydrodipicolinate => 2,3,4,5-Tetrahydrodipicolinate. 2,3,4,5-Tetrahydrodipicolinate + NAD+ + H2O <=> (2S,4S)-4-Hydroxy-2,3,4,5-tetrahydrodipicolinate + NADH + H+ (R04198, EC 1.17.1.8). Catalysed by 4-hydroxy-tetrahydrodipicolinate reductase: dapB (UTI89_C0034). Alternatively: 2,3,4,5-Tetrahydrodipicolinate + NADP+ + H2O <=> (2S,4S)-4-Hydroxy-2,3,4,5-tetrahydrodipicolinate + NADPH + H+ (R04199, EC 1.17.1.8). Catalysed by 4-hydroxy-tetrahydrodipicolinate reductase: dapB.
(5) 2,3,4,5-Tetrahydrodipicolinate => N-Succinyl-2-L-amino-6-oxoheptanedioate. Succinyl-CoA + 2,3,4,5-Tetrahydrodipicolinate + H2O <=> CoA + N-Succinyl-2-L-amino-6-oxoheptanedioate (R04365, EC 2.3.1.117). Catalysed by 2,3,4,5-tetrahydropyridine-2,6-dicarboxylate N-succinyltransferase: dapD (UTI89_C0180).
(6) N-Succinyl-2-L-amino-6-oxoheptanedioate <=> N-Succinyl-LL-2,6-diaminoheptanedioate. N-Succinyl-LL-2,6-diaminoheptanedioate + 2-Oxoglutarate <=> N-Succinyl-2-L-amino-6-oxoheptanedioate + L-Glutamate (R04475, EC 2.6.1.17). Catalysed by acetylornithine/N-succinyldiaminopimelate aminotransferase: argD (UTI89_C3862).
(7) N-Succinyl-LL-2,6-diaminoheptanedioate => LL-2,6-Diaminoheptanedioate. N-Succinyl-LL-2,6-diaminoheptanedioate + H2O <=> Succinate + LL-2,6-Diaminoheptanedioate (R02734, EC 3.5.1.18). Catalysed by succinyl-diaminopimelate desuccinylase: dapE (UTI89_C2798).
(8) LL-2,6-Diaminoheptanedioate <=> meso-2,6-Diaminoheptanedioate (R02735, EC 5.1.1.7). Catalysed by diaminopimelate epimerase: dapF (UTI89_C4372).
(9) meso-2,6-Diaminoheptanedioate => L-Lysine. meso-2,6-Diaminoheptanedioate <=> L-Lysine + CO2 (R00451, EC 4.1.1.20). Catalysed by diaminopimelate decarboxylase: lysA (UTI89_C3242).

[Further reactions]
- meso-2,6-Diaminoheptanedioate => UDP-N-acetylmuramoyl-L-alanyl-gamma-D-glutamyl-meso-2,6-diaminopimelate. ATP + UDP-N-acetylmuramoyl-L-alanyl-D-glutamate + meso-2,6-Diaminoheptanedioate <=> ADP + Orthophosphate + UDP-N-acetylmuramoyl-L-alanyl-gamma-D-glutamyl-meso-2,6-diaminopimelate (R02788, EC 6.3.2.13). Catalysed by UDP-N-acetylmuramoyl-L-alanyl-D-glutamate--2,6-diaminopimelate ligase: murE (UTI89_C0094).
- UDP-N-acetylmuramoyl-L-alanyl-gamma-D-glutamyl-meso-2,6-diaminopimelate => UDP-N-acetylmuramoyl-L-alanyl-D-glutamyl-6-carboxy-L-lysyl-D-alanyl-D-alanine. ATP + UDP-N-acetylmuramoyl-L-alanyl-gamma-D-glutamyl-meso-2,6-diaminopimelate + D-Alanyl-D-alanine <=> ADP + Orthophosphate + UDP-N-acetylmuramoyl-L-alanyl-D-glutamyl-6-carboxy-L-lysyl-D-alanyl-D-alanine (R04617, EC 6.3.2.10). Catalysed by UDP-N-acetylmuramoyl-tripeptide--D-alanyl-D-alanine ligase: murF (UTI89_C0095).
- L-Homoserine <=> L-Aspartate 4-semialdehyde. L-Homoserine + NAD+ <=> L-Aspartate 4-semialdehyde + NADH + H+ (R01773, EC 1.1.1.3). Catalysed by bifunctional aspartokinase / homoserine dehydrogenase 1: thrA; bifunctional aspartokinase / homoserine dehydrogenase 2: metL.
- L-Homoserine <=> L-Aspartate 4-semialdehyde. L-Homoserine + NADP+ <=> L-Aspartate 4-semialdehyde + NADPH + H+ (R01775, EC 1.1.1.3). Catalysed by bifunctional aspartokinase / homoserine dehydrogenase 1: thrA; bifunctional aspartokinase / homoserine dehydrogenase 2: metL.

This pathway is Lysine biosynthesis - Escherichia coli O18:K1:H7 UTI89 (UPEC).
KEGG pathway eci00300
Class: Metabolism > Amino acid metabolism

[Modules complete in this genome]
- Lysine biosynthesis, succinyl-DAP pathway, aspartate => lysine (M00016)
